beta-Alanine metabolism - Metallosphaera sedula Ron 12/II
KEGG pathway mpru00410
Organism: Metallosphaera sedula Ron 12/II (Prokaryotes > Archaea > Thermoproteota > Metallosphaera)
Projected from a reference pathway through KEGG orthologs, so not all of it need apply to this organism.
Class: Metabolism > Metabolism of other amino acids

## Reactions
Propenoyl-CoA <=> 3-Hydroxypropionyl-CoA. 3-Hydroxypropionyl-CoA <=> Propenoyl-CoA + H2O (R03045, EC 4.2.1.17). Catalysed by enoyl-CoA hydratase: DFR88_04685.
beta-Alanine <=> 3-Oxopropanoate. beta-Alanine + 2-Oxoglutarate <=> 3-Oxopropanoate + L-Glutamate (R00908, EC 2.6.1.19). Catalysed by 4-aminobutyrate aminotransferase: DFR88_05240.
beta-Alanine => D-4'-Phosphopantothenate. ATP + (R)-4-Phosphopantoate + beta-Alanine <=> AMP + Diphosphate + D-4'-Phosphopantothenate (R09379, EC 6.3.2.36). Catalysed by 4-phosphopantoate---beta-alanine ligase: DFR88_03510.
